Glyoxylate and dicarboxylate metabolism - Listeria monocytogenes WSLC1042 (serotype 4b)
KEGG pathway lmox00630
Organism: Listeria monocytogenes WSLC1042 (serotype 4b) (Prokaryotes > Bacteria > Bacilli > Listeria)
Genes are placed on KEGG's reference pathway by orthology. The organism may not use every step.
Class: Metabolism > Carbohydrate metabolism

Reactions
- Acetyl-CoA => Acetoacetyl-CoA. 2 Acetyl-CoA <=> CoA + Acetoacetyl-CoA (R00238, EC 2.3.1.9). Catalysed by acetyl-CoA C-acetyltransferase: AX24_04555.
- Hydrogen peroxide => Oxygen. 2 Hydrogen peroxide <=> Oxygen + 2 H2O (R00009, EC 1.11.1.6). Catalysed by catalase: AX24_12105.
- Glycine => L-Serine. 5,10-Methylenetetrahydrofolate + Glycine + H2O <=> Tetrahydrofolate + L-Serine (R00945, EC 2.1.2.1). Catalysed by glycine hydroxymethyltransferase: AX24_10650.
- Glycine => Ammonia. Glycine + Tetrahydrofolate + NAD+ <=> 5,10-Methylenetetrahydrofolate + Ammonia + CO2 + NADH + H+ (R01221, EC 1.4.1.27). Catalysed by glycine cleavage system P protein (glycine dehydrogenase) subunit 1: AX24_04205; glycine cleavage system P protein (glycine dehydrogenase) subunit 2: AX24_04210; dihydrolipoyl dehydrogenase: AX24_02675, AX24_04315; glycine cleavage system T protein (aminomethyltransferase): AX24_04200; glycine cleavage system H protein: AX24_10030.
- Acetyl-CoA + Oxaloacetate <=> Citrate. Citrate + CoA <=> Acetyl-CoA + H2O + Oxaloacetate (R00351, EC 2.3.3.1, 2.3.3.5). Catalysed by citrate synthase: AX24_05355.
- Citrate <=> cis-Aconitate. Citrate <=> cis-Aconitate + H2O (R01325, EC 4.2.1.3). Catalysed by aconitate hydratase: AX24_05750.
- cis-Aconitate <=> Isocitrate. Isocitrate <=> cis-Aconitate + H2O (R01900, EC 4.2.1.3). Catalysed by aconitate hydratase: AX24_05750.
- Formate <=> CO2. Formate + NAD+ <=> H+ + CO2 + NADH (R00519, EC 1.17.1.9). Catalysed by formate dehydrogenase major subunit: AX24_10905.
- L-Glutamate => L-Glutamine. ATP + L-Glutamate + Ammonia <=> ADP + Orthophosphate + L-Glutamine (R00253, EC 6.3.1.2). Catalysed by glutamine synthetase: AX24_03955.
- D-Glycerate => 2-Phospho-D-glycerate. D-Glycerate + ATP <=> 2-Phospho-D-glycerate + ADP (R08572, EC 2.7.1.165). Catalysed by glycerate 2-kinase: AX24_11815, AX24_12355.
- Acetate => Acetyl-CoA. ATP + Acetate + CoA <=> AMP + Diphosphate + Acetyl-CoA (R00235, EC 6.2.1.1). Catalysed by acetyl-CoA synthetase: AX24_11700.

Compounds on the reference map, across all species
Oxygen; CO2; Ammonia; Pyruvate; Acetyl-CoA; L-Glutamate; 2-Oxoglutarate; Hydrogen peroxide; Acetate; Oxaloacetate; Glycine; Succinate; Glyoxylate; L-Aspartate; Formate; L-Glutamine; L-Serine; Succinyl-CoA; Propanoyl-CoA; Glycerone phosphate; Butanoyl-CoA; (S)-Malate; Citrate; Glycolate; Hydroxypyruvate; 3-Phospho-D-glycerate; Oxalate; D-Glycerate; Glycolaldehyde; Isocitrate; Oxalyl-CoA; Acetoacetyl-CoA; cis-Aconitate; meso-Tartaric acid; 2-Phospho-D-glycerate; (S)-Methylmalonyl-CoA; Formyl-CoA; Crotonoyl-CoA; Pentanoyl-CoA; (R,R)-Tartaric acid; Dihydroxyfumarate; 2-Phosphoglycolate; 4-Hydroxy-2-oxoglutarate; 2-Hydroxy-3-oxopropanoate; D-Ribulose 1,5-bisphosphate; (R)-Methylmalonyl-CoA; Ethylene glycol; Mesaconate; 3-Ethylmalate; 3-Oxalomalate; 3-Propylmalate; Formyl phosphate; 2-Hydroxy-3-oxoadipate; 2-Hydroxy-3-oxosuccinate; trans-2,3-Epoxysuccinate; (R)-3-Hydroxybutanoyl-CoA; L-threo-3-Methylaspartate; L-Malyl-CoA; Iminoaspartate; L-erythro-3-Methylmalyl-CoA; 2-Methylfumaryl-CoA; N-Formylderivatives; (2S)-Ethylmalonyl-CoA; (2S)-Methylsuccinyl-CoA; D-erythro-3-Hydroxyaspartate; (2R)-Ethylmalonyl-CoA; D-Ribulose 1-phosphate

Modules complete in this genome
- Glycine cleavage system (M00621)

Related pathways
- Glycolysis / Gluconeogenesis; Citrate cycle (TCA cycle); Pentose phosphate pathway; Fatty acid degradation; Purine metabolism; Alanine, aspartate and glutamate metabolism; Glycine, serine and threonine metabolism; Cysteine and methionine metabolism; Pyruvate metabolism; Carbon fixation by Calvin cycle; Vitamin B6 metabolism; Nitrogen metabolism
